One subsystem of 33034.0 (lanl/friendlyNets), a genome-scale metabolic model of Anaerococcus prevotii: 13 reactions and 14 genes.
The model file names no subsystems; reactions are grouped by the subsystem or pathway that their identifiers have in BiGG, VMH, KEGG or MetaCyc, so a group may be only a fragment of its pathway.

1. ATP:oxaloacetate carboxy-lyase (transphosphorylating;phosphoenolpyruvate-forming), EC 4.1.1.49
   Oxaloacetate + ATP => CO2 + Phosphoenolpyruvate + ADP  (cytosol)
   Genes: SUU93924.1

2. 2-phospho-D-glycerate hydro-lyase (phosphoenolpyruvate-forming), EC 4.2.1.11
   2-Phospho-D-glycerate <=> H2O + Phosphoenolpyruvate  (cytosol)
   Genes: SUU94471.1

3. Salicin 6-phosphate glucohydrolase, EC 3.2.1.86
   H2O + Salicin-6P => beta-D-Glucose 6-phosphate + Saligenin  (cytosol)
   Genes: SUU95279.1 or SUU93759.1

4. beta-D-Glucose 6-phosphate ketol-isomerase, EC 5.3.1.9
   beta-D-Glucose 6-phosphate <=> D-fructose-6-phosphate  (cytosol)
   Genes: SUU95351.1

5. D-Glyceraldehyde-3-phosphate:NAD+ oxidoreductase(phosphorylating), EC 1.2.1.12, 1.2.1.59
   Glyceraldehyde3-phosphate + NAD + Phosphate <=> 1,3-Bisphospho-D-glycerate + NADH + H+  (cytosol)
   Genes: SUU94468.1

6. ATP:3-phospho-D-glycerate 1-phosphotransferase, EC 2.7.2.3
   ATP + 3-Phosphoglycerate <=> ADP + 1,3-Bisphospho-D-glycerate  (cytosol)
   Genes: SUU94469.1

7. Acetaldehyde:NAD+ oxidoreductase, EC 1.2.1.3, 1.2.1.5
   Acetaldehyde + H2O + NAD => NADH + Acetate + 2 H+  (cytosol)
   Genes: SUU94109.1

8. Acetaldehyde:NADP+ oxidoreductase, EC 1.2.1.3, 1.2.1.4, 1.2.1.5
   H2O + NADP + Acetaldehyde <=> NADPH + Acetate + 2 H+  (cytosol)
   Genes: SUU94943.1

9. (S)-Lactate:NAD+ oxidoreductase, EC 1.1.1.27
   NAD + L-Lactate <=> NADH + Pyruvate + H+  (cytosol)
   Genes: SUU94766.1 or SUU94931.1

10. ATP:pyruvate 2-O-phosphotransferase, EC 2.7.1.40
   ATP + Pyruvate => ADP + Phosphoenolpyruvate + H+  (cytosol)
   Genes: SUU94279.1

11. D-glyceraldehyde-3-phosphate aldose-ketose-isomerase, EC 5.3.1.1
   Glyceraldehyde3-phosphate <=> Glycerone-phosphate  (cytosol)
   Genes: SUU94470.1

12. Arbutin 6-phosphate glucohydrolase, EC 3.2.1.86
   H2O + Arbutin-6P => Quinol + beta-D-Glucose 6-phosphate  (cytosol)
   Genes: SUU95279.1 or SUU93759.1

13. 2-Phospho-D-glycerate 2,3-phosphomutase, EC 5.4.2.1, 5.4.2.11, 5.4.2.12
   2-Phospho-D-glycerate <=> 3-Phosphoglycerate  (cytosol)
   Genes: SUU93785.1

Genes: SUU93924.1, SUU94279.1, SUU95279.1, SUU93759.1, SUU94468.1, SUU94109.1, SUU95351.1, SUU94766.1, SUU94931.1, SUU94470.1, SUU94469.1, SUU93785.1, SUU94471.1, SUU94943.1

Subsystem: Glycolysis / Gluconeogenesis